Metabolic pathways - Roseateles depolymerans (part 3 of 8)
KEGG pathway rdp01100
Organism: Roseateles depolymerans (Prokaryotes > Bacteria > Betaproteobacteria > Roseateles)
The steps and any description are KEGG's general ones. This genome's genes are matched to them by orthology.

Pentose phosphate pathway, non-oxidative phase, fructose-6P => ribose-5P (module M00007, complete in this genome):
(4) D-Xylulose 5-phosphate <=> D-Ribulose 5-phosphate. D-Ribulose 5-phosphate <=> D-Xylulose 5-phosphate (R01529, EC 5.1.3.1). Catalysed by ribulose-phosphate 3-epimerase: RD2015_508.
(5) D-Ribulose 5-phosphate <=> D-Ribose 5-phosphate. D-Ribose 5-phosphate <=> D-Ribulose 5-phosphate (R01056, EC 5.3.1.6). Catalysed by ribose 5-phosphate isomerase A: RD2015_1928.

Coenzyme A biosynthesis, pantothenate => CoA (module M00120, complete in this genome):
(1) Pantothenate <=> D-4'-Phosphopantothenate. ATP + Pantothenate <=> ADP + D-4'-Phosphopantothenate (R03018, EC 2.7.1.33). Catalysed by type III pantothenate kinase: RD2015_4394.
(2) D-4'-Phosphopantothenate <=> (R)-4'-Phosphopantothenoyl-L-cysteine. CTP + D-4'-Phosphopantothenate + L-Cysteine <=> CMP + Diphosphate + (R)-4'-Phosphopantothenoyl-L-cysteine (R04231, EC 6.3.2.5). Catalysed by phosphopantothenoylcysteine decarboxylase / phosphopantothenate---cysteine ligase: RD2015_1903.
(3) (R)-4'-Phosphopantothenoyl-L-cysteine <=> Pantetheine 4'-phosphate. (R)-4'-Phosphopantothenoyl-L-cysteine <=> Pantetheine 4'-phosphate + CO2 (R03269, EC 4.1.1.36). Catalysed by phosphopantothenoylcysteine decarboxylase / phosphopantothenate---cysteine ligase: RD2015_1903.
(4) Pantetheine 4'-phosphate <=> Dephospho-CoA. ATP + Pantetheine 4'-phosphate <=> Diphosphate + Dephospho-CoA (R03035, EC 2.7.7.3). Catalysed by pantetheine-phosphate adenylyltransferase: RD2015_4182.
(5) Dephospho-CoA <=> CoA. ATP + Dephospho-CoA <=> ADP + CoA (R00130, EC 2.7.1.24). Catalysed by dephospho-CoA kinase: RD2015_998.

Biotin biosynthesis, pimeloyl-ACP/CoA => biotin (module M00123, complete in this genome):
(1) Pimeloyl-[acyl-carrier protein] <=> 8-Amino-7-oxononanoate. Pimeloyl-[acyl-carrier protein] + L-Alanine <=> 8-Amino-7-oxononanoate + Acyl-carrier protein + CO2 (R10124, EC 2.3.1.47). Catalysed by 8-amino-7-oxononanoate synthase: RD2015_4342.
(2) New starting compound: Pimeloyl-CoA <=> 8-Amino-7-oxononanoate. Pimeloyl-CoA + L-Alanine <=> 8-Amino-7-oxononanoate + CoA + CO2 (R03210, EC 2.3.1.47). Catalysed by 8-amino-7-oxononanoate synthase: RD2015_4342.
(3) 8-Amino-7-oxononanoate <=> 7,8-Diaminononanoate. S-Adenosyl-L-methionine + 8-Amino-7-oxononanoate <=> S-Adenosyl-4-methylthio-2-oxobutanoate + 7,8-Diaminononanoate (R03231, EC 2.6.1.62). Catalysed by adenosylmethionine---8-amino-7-oxononanoate aminotransferase: RD2015_4343.
(4) 7,8-Diaminononanoate <=> Dethiobiotin. ATP + 7,8-Diaminononanoate + CO2 <=> ADP + Orthophosphate + Dethiobiotin (R03182, EC 6.3.3.3). Catalysed by dethiobiotin synthetase: RD2015_4341.
(5) Dethiobiotin <=> Biotin. Dethiobiotin + Sulfur donor + 2 S-Adenosyl-L-methionine + 2 e- + 2 H+ <=> Biotin + 2 L-Methionine + 2 5'-Deoxyadenosine (R01078, EC 2.8.1.6). Catalysed by biotin synthase: RD2015_4340.

Molybdenum cofactor biosynthesis, GTP => molybdenum cofactor (module M00880, complete in this genome):
(1) GTP <=> (8S)-3',8-Cyclo-7,8-dihydroguanosine 5'-triphosphate. GTP + S-Adenosyl-L-methionine + Reduced acceptor <=> (8S)-3',8-Cyclo-7,8-dihydroguanosine 5'-triphosphate + 5'-Deoxyadenosine + L-Methionine + Acceptor (R09394, EC 4.1.99.22). Catalysed by GTP 3',8-cyclase: RD2015_3437.
(2) (8S)-3',8-Cyclo-7,8-dihydroguanosine 5'-triphosphate <=> Precursor Z. (8S)-3',8-Cyclo-7,8-dihydroguanosine 5'-triphosphate + H2O <=> Precursor Z + Diphosphate (R11372, EC 4.6.1.17). Catalysed by cyclic pyranopterin monophosphate synthase: RD2015_4689.
(3) Precursor Z <=> Molybdopterin. Precursor Z + 2 Thiocarboxy-[sulfur-carrier protein] <=> Molybdopterin + 2 Sulfur-carrier protein (R09395, EC 2.8.1.12). Catalysed by molybdopterin synthase catalytic subunit: RD2015_2715.
(4) Molybdopterin <=> Adenylated molybdopterin. ATP + Molybdopterin <=> Diphosphate + Adenylated molybdopterin (R09726, EC 2.7.7.75). Catalysed by molybdopterin adenylyltransferase: RD2015_2825.
(5) Adenylated molybdopterin <=> Molybdoenzyme molybdenum cofactor. Adenylated molybdopterin + Molybdate <=> Molybdoenzyme molybdenum cofactor + AMP + H2O (R09735, EC 2.10.1.1). Catalysed by molybdopterin molybdotransferase: RD2015_3029.

Adenine ribonucleotide biosynthesis, IMP => ADP,ATP (module M00049, complete in this genome):
(1) IMP <=> N6-(1,2-Dicarboxyethyl)-AMP. GTP + IMP + L-Aspartate <=> GDP + Orthophosphate + N6-(1,2-Dicarboxyethyl)-AMP (R01135, EC 6.3.4.4). Catalysed by adenylosuccinate synthase: RD2015_1500.
(2) N6-(1,2-Dicarboxyethyl)-AMP <=> AMP. N6-(1,2-Dicarboxyethyl)-AMP <=> Fumarate + AMP (R01083, EC 4.3.2.2). Catalysed by adenylosuccinate lyase: RD2015_4605.
(3) AMP <=> ADP. ATP + AMP <=> 2 ADP (R00127, EC 2.7.4.3). Catalysed by adenylate kinase: RD2015_3314.
(4) ADP <=> ATP. ATP + NDP <=> ADP + Nucleoside triphosphate (R00331, EC 2.7.4.6). Catalysed by nucleoside-diphosphate kinase: RD2015_1485.

CMP-KDO biosynthesis, ribulose-5P => CMP-KDO (module M00063, complete in this genome):
(1) D-Ribulose 5-phosphate <=> D-Arabinose 5-phosphate. D-Arabinose 5-phosphate <=> D-Ribulose 5-phosphate (R01530, EC 5.3.1.13). Catalysed by arabinose-5-phosphate isomerase: RD2015_4828.
(2) D-Arabinose 5-phosphate <=> 3-Deoxy-D-manno-octulosonate 8-phosphate. 3-Deoxy-D-manno-octulosonate 8-phosphate + Orthophosphate <=> Phosphoenolpyruvate + D-Arabinose 5-phosphate + H2O (R03254, EC 2.5.1.55). Catalysed by 2-dehydro-3-deoxyphosphooctonate aldolase (KDO 8-P synthase): RD2015_3864.
(3) 3-Deoxy-D-manno-octulosonate 8-phosphate <=> 3-Deoxy-D-manno-octulosonate. 3-Deoxy-D-manno-octulosonate 8-phosphate + H2O <=> 3-Deoxy-D-manno-octulosonate + Orthophosphate (R03350, EC 3.1.3.45). Catalysed by 3-deoxy-D-manno-octulosonate 8-phosphate phosphatase (KDO 8-P phosphatase): RD2015_4827.
(4) 3-Deoxy-D-manno-octulosonate <=> CMP-3-deoxy-D-manno-octulosonate. CTP + 3-Deoxy-D-manno-octulosonate <=> Diphosphate + CMP-3-deoxy-D-manno-octulosonate (R03351, EC 2.7.7.38). Catalysed by 3-deoxy-manno-octulosonate cytidylyltransferase (CMP-KDO synthetase): RD2015_3313.

Glycine cleavage system (module M00621, complete in this genome):
(1) Glycine + Lipoylprotein <=> [Protein]-S8-aminomethyldihydrolipoyllysine + CO2 (R03425, EC 1.4.4.2). Catalysed by glycine cleavage system P protein (glycine dehydrogenase): RD2015_2966.
(2) [Protein]-S8-aminomethyldihydrolipoyllysine + Tetrahydrofolate <=> Dihydrolipoylprotein + 5,10-Methylenetetrahydrofolate + Ammonia (R04125, EC 2.1.2.10). Catalysed by glycine cleavage system T protein (aminomethyltransferase): RD2015_2964.
(3) Dihydrolipoylprotein <=> Lipoylprotein. Dihydrolipoylprotein + NAD+ <=> Lipoylprotein + NADH + H+ (R03815, EC 1.8.1.4). Catalysed by dihydrolipoyl dehydrogenase: RD2015_1337, RD2015_1475.
(4) From the substrate of step 2: Glycine + Tetrahydrofolate <=> Ammonia + 5,10-Methylenetetrahydrofolate. Glycine + Tetrahydrofolate + NAD+ <=> 5,10-Methylenetetrahydrofolate + Ammonia + CO2 + NADH + H+ (R01221, EC 1.4.1.27). Catalysed by glycine cleavage system P protein (glycine dehydrogenase): RD2015_2966; dihydrolipoyl dehydrogenase: RD2015_1337, RD2015_1475; glycine cleavage system T protein (aminomethyltransferase): RD2015_2964; glycine cleavage system H protein: RD2015_2965.

Galactose degradation, Leloir pathway, galactose => alpha-D-glucose-1P (module M00632, complete in this genome):
(1) D-Galactose <=> alpha-D-Galactose (R10619, EC 5.1.3.3). Catalysed by aldose 1-epimerase: RD2015_2632, RD2015_2675.
(2) alpha-D-Galactose <=> alpha-D-Galactose 1-phosphate. ATP + alpha-D-Galactose <=> ADP + alpha-D-Galactose 1-phosphate (R01092, EC 2.7.1.6). Catalysed by galactokinase: RD2015_2683.
(3) alpha-D-Galactose 1-phosphate + UDP-glucose <=> UDP-alpha-D-galactose + D-Glucose 1-phosphate. UDP-glucose + alpha-D-Galactose 1-phosphate <=> D-Glucose 1-phosphate + UDP-alpha-D-galactose (R00955, EC 2.7.7.12). Catalysed by UDPglucose--hexose-1-phosphate uridylyltransferase: RD2015_2682.
(4) UDP-alpha-D-galactose <=> UDP-glucose. UDP-glucose <=> UDP-alpha-D-galactose (R00291, EC 5.1.3.2). Catalysed by UDP-glucose 4-epimerase: RD2015_3856, RD2015_4044, RD2015_4049.

Leucine biosynthesis, 2-oxoisovalerate => 2-oxoisocaproate (module M00432, complete in this genome):
(1) 3-Methyl-2-oxobutanoic acid + Acetyl-CoA <=> alpha-Isopropylmalate. alpha-Isopropylmalate + CoA <=> Acetyl-CoA + 3-Methyl-2-oxobutanoic acid + H2O (R01213, EC 2.3.3.13). Catalysed by 2-isopropylmalate synthase: RD2015_1443, RD2015_1444.
(2) alpha-Isopropylmalate => (2R,3S)-3-Isopropylmalate. alpha-Isopropylmalate <=> 2-Isopropylmaleate + H2O (R03968, EC 4.2.1.33). Catalysed by 3-isopropylmalate/(R)-2-methylmalate dehydratase large subunit: RD2015_2291; 3-isopropylmalate/(R)-2-methylmalate dehydratase small subunit: RD2015_2292. Then: (2R,3S)-3-Isopropylmalate <=> 2-Isopropylmaleate + H2O (R04001, EC 4.2.1.33). Catalysed by 3-isopropylmalate/(R)-2-methylmalate dehydratase large subunit: RD2015_2291; 3-isopropylmalate/(R)-2-methylmalate dehydratase small subunit: RD2015_2292.
(3) (2R,3S)-3-Isopropylmalate <=> 4-Methyl-2-oxopentanoate. (2R,3S)-3-Isopropylmalate + NAD+ <=> (2S)-2-Isopropyl-3-oxosuccinate + NADH + H+ (R04426, EC 1.1.1.85). Catalysed by 3-isopropylmalate dehydrogenase: RD2015_2293. Then: 4-Methyl-2-oxopentanoate + CO2 <=> (2S)-2-Isopropyl-3-oxosuccinate (R01652). Non-enzymatic.

Fatty acid biosynthesis, initiation (module M00082, complete in this genome):
(1) Acetyl-CoA <=> Malonyl-CoA. ATP + Acetyl-CoA + HCO3- <=> ADP + Orthophosphate + Malonyl-CoA (R00742, EC 6.4.1.2). Catalysed by acetyl-CoA carboxylase, biotin carboxylase subunit: RD2015_4153; acetyl-CoA carboxylase carboxyl transferase subunit alpha: RD2015_3246; acetyl-CoA carboxylase carboxyl transferase subunit beta: RD2015_2300; acetyl-CoA carboxylase biotin carboxyl carrier protein: RD2015_4152; acetyl-CoA/propionyl-CoA/long-chain acyl-CoA carboxylase, biotin carboxylase, biotin carboxyl carrier protein: RD2015_2173.
(2) Malonyl-CoA <=> Malonyl-[acyl-carrier protein]. Malonyl-CoA + Acyl-carrier protein <=> CoA + Malonyl-[acyl-carrier protein] (R01626, EC 2.3.1.39). Catalysed by [acyl-carrier-protein] S-malonyltransferase: RD2015_3339, RD2015_4024.
(3) From the substrate of step 1: Acetyl-CoA <=> Acetyl-[acyl-carrier protein]. Reaction R01624. No gene is listed for this step.
(4) Acetyl-[acyl-carrier protein] + Malonyl-[acyl-carrier protein] <=> Acetoacetyl-[acp]. Reaction R04355 (RD2015_2652, RD2015_863, RD2015_4021), as in step 1 of module M00083.
* Alternative to steps 3-4: Acetyl-CoA + Malonyl-[acyl-carrier protein] <=> Acetoacetyl-[acp]. Acetyl-CoA + Malonyl-[acyl-carrier protein] <=> Acetoacetyl-[acp] + CoA + CO2 (R10707, EC 2.3.1.180). Catalysed by 3-oxoacyl-[acyl-carrier-protein] synthase III: RD2015_4025.

dTDP-L-Rha biosynthesis, Glc-1P => dTDP-L-Rha (module M00793, complete in this genome):
(1) D-Glucose 1-phosphate <=> dTDP-glucose. dTTP + D-Glucose 1-phosphate <=> Diphosphate + dTDP-glucose (R02328, EC 2.7.7.24). Catalysed by glucose-1-phosphate thymidylyltransferase: RD2015_3861.
(2) dTDP-glucose <=> dTDP-4-oxo-6-deoxy-D-glucose. dTDP-glucose <=> dTDP-4-oxo-6-deoxy-D-glucose + H2O (R06513, EC 4.2.1.46). Catalysed by dTDP-glucose 4,6-dehydratase: RD2015_3859.
(3) dTDP-4-oxo-6-deoxy-D-glucose <=> dTDP-4-dehydro-beta-L-rhamnose (R06514, EC 5.1.3.13). Catalysed by dTDP-4-dehydrorhamnose 3,5-epimerase: RD2015_3862, RD2015_4040.
(4) dTDP-4-dehydro-beta-L-rhamnose <=> dTDP-L-rhamnose. dTDP-L-rhamnose + NADP+ <=> dTDP-4-dehydro-beta-L-rhamnose + NADPH + H+ (R02777, EC 1.1.1.133). Catalysed by dTDP-4-dehydrorhamnose reductase: RD2015_3860.

Lipoic acid biosynthesis, plants and bacteria, octanoyl-ACP => dihydrolipoyl-E2/H (module M00881, complete in this genome):
(1) Octanoyl-[acp] <=> [Lipoyl-carrier protein E2]-N6-octanoyl-L-lysine. Octanoyl-[acp] + Lipoyl-carrier protein E2 <=> [Lipoyl-carrier protein E2]-N6-octanoyl-L-lysine + Acyl-carrier protein (R12427, EC 2.3.1.181). Catalysed by lipoyl(octanoyl) transferase: RD2015_4448.
(2) [Lipoyl-carrier protein E2]-N6-octanoyl-L-lysine <=> Enzyme N6-(dihydrolipoyl)lysine. [Lipoyl-carrier protein E2]-N6-octanoyl-L-lysine + [Fe-S] cluster scaffold protein carrying a [4Fe-4S]2+ cluster + 2 S-Adenosyl-L-methionine + 2 Reduced [2Fe-2S] ferredoxin + 8 H+ <=> Enzyme N6-(dihydrolipoyl)lysine + [Fe-S] cluster scaffold protein + 2 Hydrogen sulfide + 4 Fe2+ + 2 L-Methionine + 2 5'-Deoxyadenosine + 2 Oxidized [2Fe-2S] ferredoxin (R12423, EC 2.8.1.8). Catalysed by lipoyl synthase: RD2015_4447.
(3) From the substrate of step 1: Octanoyl-[acp] <=> [Glycine cleavage system H]-N6-octanoyl-L-lysine. Octanoyl-[acp] + Glycine cleavage system H <=> [Glycine cleavage system H]-N6-octanoyl-L-lysine + Acyl-carrier protein (R12428, EC 2.3.1.181). Catalysed by lipoyl(octanoyl) transferase: RD2015_4448.
(4) [Glycine cleavage system H]-N6-octanoyl-L-lysine <=> Dihydrolipoylprotein. [Glycine cleavage system H]-N6-octanoyl-L-lysine + [Fe-S] cluster scaffold protein carrying a [4Fe-4S]2+ cluster + 2 S-Adenosyl-L-methionine + 2 Reduced [2Fe-2S] ferredoxin + 8 H+ <=> Dihydrolipoylprotein + [Fe-S] cluster scaffold protein + 2 Hydrogen sulfide + 4 Fe2+ + 2 L-Methionine + 2 5'-Deoxyadenosine + 2 Oxidized [2Fe-2S] ferredoxin (R12424, EC 2.8.1.8). Catalysed by lipoyl synthase: RD2015_4447.

Guanine ribonucleotide degradation, GMP => Urate (module M00959, complete in this genome):
(1) GMP <=> Guanosine. GMP + H2O <=> Guanosine + Orthophosphate (R01227, EC 3.1.3.5). Catalysed by 5'-nucleotidase: RD2015_2840, RD2015_941; 5'/3'-nucleotidase: RD2015_2122.
(2) Guanosine <=> Guanine. Guanosine + Orthophosphate <=> Guanine + alpha-D-Ribose 1-phosphate (R02147, EC 2.4.2.1). Catalysed by purine-nucleoside phosphorylase: RD2015_1899; purine-nucleoside/S-methyl-5'-thioadenosine phosphorylase / adenosine deaminase: RD2015_1343.
(3) Guanine <=> Xanthine. Guanine + H2O <=> Xanthine + Ammonia (R01676, EC 3.5.4.3). Catalysed by guanine deaminase: RD2015_3961.
(4) Xanthine <=> Urate. Reaction R02103 (RD2015_2709, RD2015_841, RD2015_2708, RD2015_842, RD2015_3963, RD2015_3964, RD2015_2707, RD2015_843), as in step 7 of module M00958.

UDP-MurNAc biosynthesis, anhMurNAc => UDP-MurNAc (module M00996, complete in this genome):
(1) 1,6-Anhydro-N-acetyl-beta-muramate <=> N-Acetylmuramic acid 6-phosphate. ATP + 1,6-Anhydro-N-acetyl-beta-muramate + H2O <=> ADP + N-Acetylmuramic acid 6-phosphate (R12755, EC 2.7.1.170). Catalysed by anhydro-N-acetylmuramic acid kinase: RD2015_935.
(2) N-Acetylmuramic acid 6-phosphate <=> N-Acetylmuramate. N-Acetylmuramic acid 6-phosphate + H2O <=> N-Acetylmuramate + Orthophosphate (R11785, EC 3.1.3.105). Catalysed by N-acetyl-D-muramate 6-phosphate phosphatase: RD2015_1868.
(3) N-Acetylmuramate <=> N-Acetylmuramic acid alpha-1-phosphate. N-Acetylmuramate + ATP <=> N-Acetylmuramic acid alpha-1-phosphate + ADP (R11024, EC 2.7.1.221). Catalysed by N-acetylmuramate 1-kinase: RD2015_4587.
(4) N-Acetylmuramic acid alpha-1-phosphate <=> UDP-N-acetylmuramate. N-Acetylmuramic acid alpha-1-phosphate + UTP <=> UDP-N-acetylmuramate + Diphosphate (R11025, EC 2.7.7.99). Catalysed by N-acetyl-alpha-D-muramate 1-phosphate uridylyltransferase: RD2015_4529.

Serine biosynthesis, glycerate-3P => serine (module M00020, complete in this genome):
(1) 3-Phospho-D-glycerate <=> 3-Phosphonooxypyruvate. 3-Phospho-D-glycerate + NAD+ <=> 3-Phosphonooxypyruvate + NADH + H+ (R01513, EC 1.1.1.95). Catalysed by D-3-phosphoglycerate dehydrogenase / 2-oxoglutarate reductase: RD2015_1800.
(2) 3-Phosphonooxypyruvate <=> O-Phospho-L-serine. O-Phospho-L-serine + 2-Oxoglutarate <=> 3-Phosphonooxypyruvate + L-Glutamate (R04173, EC 2.6.1.52). Catalysed by phosphoserine aminotransferase: RD2015_1863.
(3) O-Phospho-L-serine <=> L-Serine. O-Phospho-L-serine + H2O <=> L-Serine + Orthophosphate (R00582, EC 3.1.3.3). Catalysed by phosphoserine phosphatase: RD2015_3401.

Phenylalanine biosynthesis, chorismate => phenylpyruvate => phenylalanine (module M00024, complete in this genome):
(1) Chorismate <=> Prephenate (R01715, EC 5.4.99.5). Catalysed by chorismate mutase / prephenate dehydratase: RD2015_1862.
(2) Prephenate <=> Phenylpyruvate. Prephenate <=> Phenylpyruvate + H2O + CO2 (R01373, EC 4.2.1.51). Catalysed by chorismate mutase / prephenate dehydratase: RD2015_1862.
(3) Phenylpyruvate <=> L-Phenylalanine. L-Phenylalanine + 2-Oxoglutarate <=> Phenylpyruvate + L-Glutamate (R00694, EC 2.6.1.1, 2.6.1.57, 2.6.1.9). Catalysed by aspartate aminotransferase: RD2015_685; histidinol-phosphate aminotransferase: RD2015_1085, RD2015_4188; aromatic-amino-acid transaminase: RD2015_2004, RD2015_262.

Tyrosine biosynthesis, chorismate => HPP => tyrosine (module M00025, complete in this genome):
(1) Chorismate <=> Prephenate. Reaction R01715 (RD2015_1862), as in step 1 of module M00024.
(2) Prephenate <=> 3-(4-Hydroxyphenyl)pyruvate. Prephenate + NAD+ <=> 3-(4-Hydroxyphenyl)pyruvate + CO2 + NADH + H+ (R01728, EC 1.3.1.12). Catalysed by prephenate dehydrogenase: RD2015_1861.
(3) 3-(4-Hydroxyphenyl)pyruvate <=> L-Tyrosine. L-Tyrosine + 2-Oxoglutarate <=> 3-(4-Hydroxyphenyl)pyruvate + L-Glutamate (R00734, EC 2.6.1.1, 2.6.1.57, 2.6.1.9). Catalysed by aspartate aminotransferase: RD2015_685; histidinol-phosphate aminotransferase: RD2015_1085, RD2015_4188; aromatic-amino-acid transaminase: RD2015_2004, RD2015_262.

Proline biosynthesis, glutamate => proline (module M00015, complete in this genome):
(1) L-Glutamate <=> L-Glutamyl 5-phosphate. ATP + L-Glutamate <=> ADP + L-Glutamyl 5-phosphate (R00239, EC 2.7.2.11). Catalysed by glutamate 5-kinase: RD2015_1059.
(2) L-Glutamyl 5-phosphate <=> L-Glutamate 5-semialdehyde. L-Glutamate 5-semialdehyde + Orthophosphate + NADP+ <=> L-Glutamyl 5-phosphate + NADPH + H+ (R03313, EC 1.2.1.41). Catalysed by glutamate-5-semialdehyde dehydrogenase: RD2015_4544.
(3) L-Glutamate 5-semialdehyde <=> (S)-1-Pyrroline-5-carboxylate. L-Glutamate 5-semialdehyde <=> (S)-1-Pyrroline-5-carboxylate + H2O (R03314). Non-enzymatic.
(4) (S)-1-Pyrroline-5-carboxylate <=> L-Proline. L-Proline + NADP+ <=> (S)-1-Pyrroline-5-carboxylate + NADPH + H+ (R01251, EC 1.5.1.2). Catalysed by pyrroline-5-carboxylate reductase: RD2015_134.

Assimilatory nitrate reduction, nitrate => ammonia (module M00531, complete in this genome):
(1) Nitrate <=> Nitrite. Nitrite + Acceptor + H2O <=> Nitrate + Reduced acceptor (R00798, EC 1.7.99.-). Catalysed by assimilatory nitrate reductase catalytic subunit: RD2015_4400.
(2) Nitrite <=> Ammonia. Ammonia + 3 NAD+ + 2 H2O <=> Nitrite + 3 NADH + 3 H+ (R00787, EC 1.7.1.4). Catalysed by nitrite reductase [NAD(P)H] small subunit: RD2015_4401; nitrite reductase [NAD(P)H] large subunit: RD2015_4402. Alternatively: Ammonia + 3 NADP+ + 2 H2O <=> Nitrite + 3 NADPH + 3 H+ (R00789, EC 1.7.1.4). Catalysed by nitrite reductase [NAD(P)H] small subunit: RD2015_4401; nitrite reductase [NAD(P)H] large subunit: RD2015_4402.

Phosphatidylethanolamine (PE) biosynthesis, PA => PS => PE (module M00093, complete in this genome):
(1) Phosphatidate <=> CDP-diacylglycerol. CTP + Phosphatidate <=> Diphosphate + CDP-diacylglycerol (R01799, EC 2.7.7.41). Catalysed by phosphatidate cytidylyltransferase: RD2015_1240, RD2015_1511.
(2) CDP-diacylglycerol <=> Phosphatidylserine. CDP-diacylglycerol + L-Serine <=> CMP + Phosphatidylserine (R01800, EC 2.7.8.8). Catalysed by CDP-diacylglycerol---serine O-phosphatidyltransferase: RD2015_1442, RD2015_344.
(3) Phosphatidylserine <=> Phosphatidylethanolamine. Phosphatidylserine <=> Phosphatidylethanolamine + CO2 (R02055, EC 4.1.1.65). Catalysed by phosphatidylserine decarboxylase: RD2015_4139, RD2015_4806.

Arginine biosynthesis, ornithine => arginine (module M00844, complete in this genome):
(1) Carbamoyl phosphate + L-Ornithine <=> L-Citrulline. Carbamoyl phosphate + L-Ornithine <=> Orthophosphate + L-Citrulline (R01398, EC 2.1.3.3). Catalysed by ornithine carbamoyltransferase: RD2015_3639.
(2) L-Citrulline + L-Aspartate <=> N-(L-Arginino)succinate. ATP + L-Citrulline + L-Aspartate <=> AMP + Diphosphate + N-(L-Arginino)succinate (R01954, EC 6.3.4.5). Catalysed by argininosuccinate synthase: RD2015_162.
(3) N-(L-Arginino)succinate <=> L-Arginine + Fumarate. N-(L-Arginino)succinate <=> Fumarate + L-Arginine (R01086, EC 4.3.2.1). Catalysed by argininosuccinate lyase: RD2015_3725.

GDP-Man biosynthesis, Fru-6P => GDP-Man (module M01000, complete in this genome):
(1) D-Fructose 6-phosphate <=> D-Mannose 6-phosphate. D-Mannose 6-phosphate <=> D-Fructose 6-phosphate (R00772, EC 5.3.1.8). Catalysed by mannose-1-phosphate guanylyltransferase / mannose-6-phosphate isomerase: RD2015_3857.
(2) D-Mannose 6-phosphate <=> D-Mannose 1-phosphate (R01818, EC 5.4.2.8). Catalysed by phosphomannomutase: RD2015_2347.
(3) D-Mannose 1-phosphate <=> GDP-mannose. GTP + D-Mannose 1-phosphate <=> Diphosphate + GDP-mannose (R00885, EC 2.7.7.13). Catalysed by mannose-1-phosphate guanylyltransferase / mannose-6-phosphate isomerase: RD2015_3857.

Cysteine biosynthesis, serine => cysteine (module M00021, complete in this genome):
(1) L-Serine <=> O-Acetyl-L-serine. L-Serine + Acetyl-CoA <=> O-Acetyl-L-serine + CoA (R00586, EC 2.3.1.30). Catalysed by serine O-acetyltransferase: RD2015_2453, RD2015_2827, RD2015_3877.
(2) O-Acetyl-L-serine + Hydrogen sulfide <=> L-Cysteine. O-Acetyl-L-serine + Hydrogen sulfide <=> L-Cysteine + Acetate (R00897, EC 2.5.1.47). Catalysed by cysteine synthase: RD2015_1209, RD2015_2894.

Cysteine biosynthesis, homocysteine + serine => cysteine (module M00338, complete in this genome):
(1) L-Serine + L-Homocysteine <=> L-Cystathionine. L-Serine + L-Homocysteine <=> L-Cystathionine + H2O (R01290, EC 4.2.1.22). Catalysed by cystathionine beta-synthase: RD2015_67.
(2) L-Cystathionine <=> L-Cysteine. L-Cystathionine + H2O <=> L-Cysteine + Ammonia + 2-Oxobutanoate (R01001, EC 4.4.1.1). Catalysed by cystathionine gamma-lyase: RD2015_66.

Glutathione biosynthesis, glutamate => glutathione (module M00118, complete in this genome):
(1) L-Glutamate <=> gamma-L-Glutamyl-L-cysteine. ATP + L-Glutamate + L-Cysteine <=> ADP + Orthophosphate + gamma-L-Glutamyl-L-cysteine (R00894, EC 6.3.2.2). Catalysed by glutamate---cysteine ligase: RD2015_395, RD2015_872; glutamate---cysteine ligase / carboxylate-amine ligase: RD2015_4526.
(2) gamma-L-Glutamyl-L-cysteine <=> Glutathione. ATP + gamma-L-Glutamyl-L-cysteine + Glycine <=> ADP + Orthophosphate + Glutathione (R00497, EC 6.3.2.3). Catalysed by glutathione synthase: RD2015_401.

Phosphate acetyltransferase-acetate kinase pathway, acetyl-CoA => acetate (module M00579, complete in this genome):
(1) Acetyl-CoA <=> Acetyl phosphate. Acetyl-CoA + Orthophosphate <=> CoA + Acetyl phosphate (R00230, EC 2.3.1.8). Catalysed by phosphate acetyltransferase: RD2015_150.
(2) Acetyl phosphate <=> Acetate. ATP + Acetate <=> ADP + Acetyl phosphate (R00315, EC 2.7.2.1). Catalysed by acetate kinase: RD2015_149.

Proline degradation, proline => glutamate (module M00970, complete in this genome):
(1) L-Proline <=> (S)-1-Pyrroline-5-carboxylate. L-Proline + Quinone <=> (S)-1-Pyrroline-5-carboxylate + Hydroquinone (R01253, EC 1.5.5.2). Catalysed by RHH-type transcriptional regulator, proline utilization regulon repressor / proline dehydrogenase / delta 1-pyrroline-5-carboxylate dehydrogenase: RD2015_133.
(2) (S)-1-Pyrroline-5-carboxylate <=> L-Glutamate 5-semialdehyde. L-Glutamate 5-semialdehyde <=> (S)-1-Pyrroline-5-carboxylate + H2O (R03314). Non-enzymatic.
(3) L-Glutamate 5-semialdehyde <=> L-Glutamate. L-Glutamate 5-semialdehyde + NADP+ + H2O <=> L-Glutamate + NADPH + H+ (R13148, EC 1.2.1.88). Catalysed by RHH-type transcriptional regulator, proline utilization regulon repressor / proline dehydrogenase / delta 1-pyrroline-5-carboxylate dehydrogenase: RD2015_133.

UDP-GlcA/GalA biosynthesis, UDP-Glc => UDP-GlcA => UDP-GalA (module M00999, complete in this genome):
(1) UDP-glucose <=> UDP-glucuronate. UDP-glucose + H2O + 2 NAD+ <=> UDP-glucuronate + 2 NADH + 2 H+ (R00286, EC 1.1.1.22). Catalysed by UDPglucose 6-dehydrogenase: RD2015_3865.
(2) UDP-glucuronate <=> UDP-D-galacturonate (R01385, EC 5.1.3.6). Catalysed by UDP-glucuronate 4-epimerase: RD2015_3866.

Tetrahydrofolate biosynthesis, GTP => THF (module M00126, partly present):
(1) GTP <=> Formamidopyrimidine nucleoside triphosphate. Reaction R00428 (RD2015_4550), as in step 1 of module M00988.
(2) Formamidopyrimidine nucleoside triphosphate <=> 2,5-Diaminopyrimidine nucleoside triphosphate. Reaction R05046 (RD2015_4550), as in step 2 of module M00988.
(3) 2,5-Diaminopyrimidine nucleoside triphosphate <=> 2,5-Diamino-6-(5'-triphosphoryl-3',4'-trihydroxy-2'-oxopentyl)-amino-4-oxopyrimidine. Reaction R05048 (RD2015_4550), as in step 3 of module M00988.
(4) 2,5-Diamino-6-(5'-triphosphoryl-3',4'-trihydroxy-2'-oxopentyl)-amino-4-oxopyrimidine <=> 7,8-Dihydroneopterin 3'-triphosphate. Reaction R04639 (RD2015_4550), as in step 4 of module M00988.
(5) 7,8-Dihydroneopterin 3'-triphosphate <=> Dihydroneopterin phosphate. 7,8-Dihydroneopterin 3'-triphosphate + H2O <=> Dihydroneopterin phosphate + Diphosphate (R04638, EC 3.6.1.67). Catalysed by dihydroneopterin triphosphate diphosphatase: RD2015_3821.
(6) Dihydroneopterin phosphate <=> 7,8-Dihydroneopterin. Reaction R04621. No gene is listed for this step.
* Alternative to steps 5-6: 7,8-Dihydroneopterin 3'-triphosphate <=> 7,8-Dihydroneopterin. 7,8-Dihydroneopterin 3'-triphosphate + 3 H2O <=> 7,8-Dihydroneopterin + 3 Orthophosphate (R04620, EC 3.1.3.1). Catalysed by alkaline phosphatase: RD2015_4370; alkaline phosphatase D: RD2015_1944, RD2015_464, RD2015_627.
(7) 7,8-Dihydroneopterin <=> 6-(Hydroxymethyl)-7,8-dihydropterin. Reaction R03504. No gene is listed for this step.
(8) 6-(Hydroxymethyl)-7,8-dihydropterin <=> 6-Hydroxymethyl-7,8-dihydropterin diphosphate. ATP + 6-(Hydroxymethyl)-7,8-dihydropterin <=> AMP + 6-Hydroxymethyl-7,8-dihydropterin diphosphate (R03503, EC 2.7.6.3). Catalysed by 2-amino-4-hydroxy-6-hydroxymethyldihydropteridine diphosphokinase: RD2015_3628.
(9) From the product of step 7: 6-(Hydroxymethyl)-7,8-dihydropterin <=> Dihydropteroate. 6-(Hydroxymethyl)-7,8-dihydropterin + 4-Aminobenzoate <=> Dihydropteroate + H2O (R03066, EC 2.5.1.15). Catalysed by dihydropteroate synthase: RD2015_2136.
(10) From the product of step 8: 6-Hydroxymethyl-7,8-dihydropterin diphosphate <=> Dihydropteroate. 6-Hydroxymethyl-7,8-dihydropterin diphosphate + 4-Aminobenzoate <=> Diphosphate + Dihydropteroate (R03067, EC 2.5.1.15). Catalysed by dihydropteroate synthase: RD2015_2136.
(11) Dihydropteroate <=> Dihydrofolate. ATP + Dihydropteroate + L-Glutamate <=> ADP + Orthophosphate + Dihydrofolate (R02237, EC 6.3.2.12, 6.3.2.17). Catalysed by dihydrofolate synthase / folylpolyglutamate synthase: RD2015_2301.
(12) Dihydrofolate <=> Tetrahydrofolate. Tetrahydrofolate + NAD+ <=> Dihydrofolate + NADH + H+ (R00936, EC 1.5.1.3). Catalysed by dihydrofolate reductase: RD2015_2394. Alternatively: Tetrahydrofolate + NADP+ <=> Dihydrofolate + NADPH + H+ (R00939, EC 1.5.1.3). Catalysed by dihydrofolate reductase: RD2015_2394.

Cobalamin biosynthesis, anaerobic, uroporphyrinogen III => sirohydrochlorin => cobyrinate a,c-diamide (module M00924, partly present):
(1) Uroporphyrinogen III <=> Precorrin 2. 2 S-Adenosyl-L-methionine + Uroporphyrinogen III <=> 2 S-Adenosyl-L-homocysteine + Precorrin 2 (R03194, EC 2.1.1.107). Catalysed by uroporphyrin-III C-methyltransferase: RD2015_3913, RD2015_4399, RD2015_729; uroporphyrin-III C-methyltransferase: RD2015_3719.
(2) Precorrin 2 <=> Sirohydrochlorin. Reaction R03947. No gene is listed for this step.
(3) Sirohydrochlorin <=> Cobalt-sirohydrochlorin. Sirohydrochlorin + Cobalt ion <=> Cobalt-sirohydrochlorin + 2 H+ (R05807, EC 4.99.1.3). Catalysed by sirohydrochlorin cobaltochelatase: RD2015_2258, RD2015_738.
(4) Cobalt-sirohydrochlorin <=> Cobalt-factor III. Cobalt-sirohydrochlorin + S-Adenosyl-L-methionine <=> Cobalt-factor III + S-Adenosyl-L-homocysteine (R05808, EC 2.1.1.151). Catalysed by precorrin-2/cobalt-factor-2 C20-methyltransferase: RD2015_734.
(5) Cobalt-factor III <=> Cobalt-precorrin 4. S-Adenosyl-L-methionine + Cobalt-factor III + Reduced acceptor <=> S-Adenosyl-L-homocysteine + Cobalt-precorrin 4 + Acceptor (R11580, EC 2.1.1.272). Catalysed by precorrin-3B C17-methyltransferase / cobalt-factor III methyltransferase: RD2015_731.
(6) Cobalt-precorrin 4 <=> Cobalt-precorrin 5A. Cobalt-precorrin 4 + S-Adenosyl-L-methionine <=> Cobalt-precorrin 5A + S-Adenosyl-L-homocysteine (R05810, EC 2.1.1.271). Catalysed by precorrin-4/cobalt-precorrin-4 C11-methyltransferase: RD2015_739.
(7) Cobalt-precorrin 5A <=> Cobalt-precorrin 5B. Cobalt-precorrin 5A + H2O <=> Cobalt-precorrin 5B + Acetaldehyde (R07772, EC 3.7.1.12). Catalysed by cobalt-precorrin 5A hydrolase: RD2015_732, RD2015_733.
(8) Cobalt-precorrin 5B <=> Cobalt-precorrin 6. Cobalt-precorrin 5B + S-Adenosyl-L-methionine <=> Cobalt-precorrin 6 + S-Adenosyl-L-homocysteine (R07773, EC 2.1.1.195). Catalysed by cobalt-precorrin-5B (C1)-methyltransferase: RD2015_736.
(9) Cobalt-precorrin 6 <=> Cobalt-dihydro-precorrin 6. Reaction R05812. No gene is listed for this step.
(10) Cobalt-dihydro-precorrin 6 <=> Cobalt-precorrin 7. Cobalt-dihydro-precorrin 6 + S-Adenosyl-L-methionine <=> Cobalt-precorrin 7 + S-Adenosyl-L-homocysteine + CO2 (R07774, EC 2.1.1.196). Catalysed by precorrin-6B C5,15-methyltransferase / cobalt-precorrin-6B C5,C15-methyltransferase: RD2015_735.
(11) Cobalt-precorrin 7 <=> Cobalt-precorrin 8. Cobalt-precorrin 7 + S-Adenosyl-L-methionine <=> Cobalt-precorrin 8 + S-Adenosyl-L-homocysteine (R07775, EC 2.1.1.289). Catalysed by precorrin-6B C5,15-methyltransferase / cobalt-precorrin-6B C5,C15-methyltransferase: RD2015_735.
(12) Cobalt-precorrin 8 <=> Cobyrinate (R05814, EC 5.4.99.60). Catalysed by precorrin-8X/cobalt-precorrin-8 methylmutase: RD2015_737.
(13) Cobyrinate <=> Cob(II)yrinate a,c diamide. Cobyrinate + 2 L-Glutamine + 2 ATP + 2 H2O <=> Cob(II)yrinate a,c diamide + 2 L-Glutamate + 2 ADP + 2 Orthophosphate (R05815, EC 6.3.5.11). Catalysed by cobyrinic acid a,c-diamide synthase: RD2015_1088.

KDO2-lipid A biosynthesis, Raetz pathway, LpxL-LpxM type (module M00060, partly present):
(1) UDP-N-acetyl-alpha-D-glucosamine <=> UDP-3-O-(3-hydroxytetradecanoyl)-N-acetylglucosamine. (3R)-3-Hydroxytetradecanoyl-[acyl-carrier protein] + UDP-N-acetyl-alpha-D-glucosamine <=> Acyl-carrier protein + UDP-3-O-(3-hydroxytetradecanoyl)-N-acetylglucosamine (R04567, EC 2.3.1.129). Catalysed by UDP-N-acetylglucosamine acyltransferase: RD2015_1518.
(2) UDP-3-O-(3-hydroxytetradecanoyl)-N-acetylglucosamine <=> UDP-3-O-(3-hydroxytetradecanoyl)-D-glucosamine. UDP-3-O-(3-hydroxytetradecanoyl)-N-acetylglucosamine + H2O <=> UDP-3-O-(3-hydroxytetradecanoyl)-D-glucosamine + Acetate (R04587, EC 3.5.1.108). Catalysed by UDP-3-O-[3-hydroxymyristoyl] N-acetylglucosamine deacetylase: RD2015_1233.
(3) UDP-3-O-(3-hydroxytetradecanoyl)-D-glucosamine <=> UDP-2,3-bis(3-hydroxytetradecanoyl)glucosamine. UDP-3-O-(3-hydroxytetradecanoyl)-D-glucosamine + (3R)-3-Hydroxytetradecanoyl-[acyl-carrier protein] <=> UDP-2,3-bis(3-hydroxytetradecanoyl)glucosamine + Acyl-carrier protein (R04550, EC 2.3.1.191). Catalysed by UDP-3-O-[3-hydroxymyristoyl] glucosamine N-acyltransferase: RD2015_1516.
(4) UDP-2,3-bis(3-hydroxytetradecanoyl)glucosamine <=> Lipid X. UDP-2,3-bis(3-hydroxytetradecanoyl)glucosamine + H2O <=> UMP + Lipid X (R04549, EC 3.6.1.54). Catalysed by UDP-2,3-diacylglucosamine hydrolase: RD2015_3252.
(5) UDP-2,3-bis(3-hydroxytetradecanoyl)glucosamine + Lipid X <=> Lipid A disaccharide. UDP-2,3-bis(3-hydroxytetradecanoyl)glucosamine + Lipid X <=> UDP + Lipid A disaccharide (R04606, EC 2.4.1.182). Catalysed by lipid-A-disaccharide synthase: RD2015_1519.
(6) Lipid A disaccharide <=> 2,3,2'3'-Tetrakis(3-hydroxytetradecanoyl)-D-glucosaminyl-1,6-beta-D-glucosamine 1,4'-bisphosphate. ATP + Lipid A disaccharide <=> ADP + 2,3,2'3'-Tetrakis(3-hydroxytetradecanoyl)-D-glucosaminyl-1,6-beta-D-glucosamine 1,4'-bisphosphate (R04657, EC 2.7.1.130). Catalysed by tetraacyldisaccharide 4'-kinase: RD2015_3311.
(7) 2,3,2'3'-Tetrakis(3-hydroxytetradecanoyl)-D-glucosaminyl-1,6-beta-D-glucosamine 1,4'-bisphosphate <=> 3-Deoxy-D-manno-octulosonyl-lipid IV(A). 2,3,2'3'-Tetrakis(3-hydroxytetradecanoyl)-D-glucosaminyl-1,6-beta-D-glucosamine 1,4'-bisphosphate + CMP-3-deoxy-D-manno-octulosonate <=> 3-Deoxy-D-manno-octulosonyl-lipid IV(A) + CMP (R04658, EC 2.4.99.12). Catalysed by 3-deoxy-D-manno-octulosonic-acid transferase: RD2015_2348, RD2015_2940.
(8) 3-Deoxy-D-manno-octulosonyl-lipid IV(A) <=> KDO2-lipid IVA. 3-Deoxy-D-manno-octulosonyl-lipid IV(A) + CMP-3-deoxy-D-manno-octulosonate <=> KDO2-lipid IVA + CMP (R05074, EC 2.4.99.13). Catalysed by 3-deoxy-D-manno-octulosonic-acid transferase: RD2015_2348, RD2015_2940.
(9) KDO2-lipid IVA <=> Lauroyl-KDO2-lipid IV(A). Dodecanoyl-[acyl-carrier protein] + KDO2-lipid IVA <=> Lauroyl-KDO2-lipid IV(A) + Acyl-carrier protein (R05146, EC 2.3.1.241). Catalysed by Kdo2-lipid IVA lauroyltransferase/acyltransferase: RD2015_667.
